Glutamate metabolism in Limosilactobacillus reuteri MM4-1A
Subsystem of Lactobacillus_reuteri_MM4_1A_ (opencobra/cobratoolbox), a genome-scale metabolic model of Limosilactobacillus reuteri MM4-1A. It holds 4 reactions and 3 genes.

reaction | equation | compartment | EC | gene rule | PMID
glutamate racemase | D-Glutamate <=> L-glutamate(1-) | cytosol | 5.1.1.3 | 548485.3.peg.539 | -
glutamine synthetase | L-glutamate(1-) + ATP + Ammonium => H+ + phosphate + ADP + L-glutamine | cytosol | 6.3.1.2 | 548485.3.peg.1484 | -
glutaminase | H2O + L-glutamine => L-glutamate(1-) + Ammonium | cytosol | 1.4.1.13, 1.4.7.1, 3.5.1.2 | 548485.3.peg.1431 | -
glutamate dehydrogenase (NADP) | H2O + L-glutamate(1-) + NADP+ <=> H+ + 2-Oxoglutarate + NADPH + Ammonium | cytosol | 1.4.1.13, 1.4.1.3, 1.4.1.4 | - | -

Genes: 548485.3.peg.1484, 548485.3.peg.1431, 548485.3.peg.539